NAD de novo biosynthesis III in an organism or community that the file does not name
Subsystem of GCA_002222615.2 (dienerlab/2026_strain_course), a genome-scale metabolic model of an organism or community that the file does not name. It holds 6 reactions and 4 genes.

1. ATP:nicotinamide-nucleotide adenylyltransferase, EC 2.7.7.18
   ATP + Nicotinamide ribonucleotide <-> NAD + PPi  (cytosol)
   Genes: CP022412_2_3524

2. glycerone phosphate:iminosuccinate alkyltransferase (cyclizing), EC 2.5.1.72
   Iminoaspartate + Glycerone-phosphate -> 2 H2O + Phosphate + Quinolinate  (cytosol)
   Genes: CP022412_2_663

3. Nicotinate-nucleotide:pyrophosphate phosphoribosyltransferase (carboxylating), EC 2.4.2.19
   H+ + PRPP + Quinolinate -> CO2 + PPi + Nicotinate ribonucleotide  (cytosol)
   Genes: CP022412_2_3159

4. ATP:nicotinamide-nucleotide adenylyltransferase, EC 2.7.7.18
   ATP + Nicotinate ribonucleotide <-> PPi + Deamido-NAD  (cytosol)
   Genes: CP022412_2_3524

5. deamido-NAD+:ammonia ligase (AMP-forming), EC 6.3.5.1
   ATP + NH3 + Deamido-NAD -> 2 H+ + NAD + AMP + PPi  (cytosol)
   Genes: CP022412_2_1948

6. Deamido-NAD+:L-glutamine amido-ligase (AMP-forming), EC 6.3.5.1
   H2O + ATP + L-Glutamine + Deamido-NAD -> 2 H+ + NAD + AMP + L-Glutamate + PPi  (cytosol)
   Genes: CP022412_2_1948